Cobalamin transport and metabolism - Mesorhizobium sp. 8
KEGG pathway mesr04980
Organism: Mesorhizobium sp. 8 (Prokaryotes > Bacteria > Alphaproteobacteria > Mesorhizobium)
Derived from the reference map by orthology, which does not show that the pathway is active here.
Only part of this genome's gene assignments is listed here.
Class: Organismal Systems > Digestive system

Interactions and regulation (reference wiring, genes placed by orthology):
* Key: -> activation, -| inhibition, => induced expression, =| repressed expression, --- binding, -+- dissociation, ..> indirect effect, -/- lost interaction, ... state change.
* Cobamide coenzyme -> scpA
* Cobamide coenzyme --- meaB
* meaB --- scpA

Genes:
* bmt (FGU64_05225): betaine--homocysteine S-methyltransferase [K00548; EC 2.1.1.13]
* scpA (FGU64_22810): methylmalonyl-CoA mutase [K01847; EC 5.4.99.2]
* meaB (FGU64_18130): GTPase [K07588; EC 3.6.5.-]
